Organism: Homo sapiens
Category: Metabolite Pathway / Metabolic

Summary:
A triglyceride (TG, triacylglycerol, TAG, or triacylglyceride) is an ester derived from glycerol and three fatty acids. Triglycerides are the main constituents of body fat in humans and other animals, as well as vegetable fat. They are also present in the blood to enable the bidirectional transference of adipose fat and blood glucose from the liver, and are a major component of human skin oils. (Wikipedia) De novo biosynthesis of triglycerides is also known as the phosphatidic acid pathway, and it is mainly associated with the liver and adipose tissue. All membrane-localized enzymes are coloured dark green in the image. First, dihydroxyacetone phosphate (or glycerone phosphate) from glycolysis is used by the cytosolic enzyme glycerol-3-phosphate dehydrogenase [NAD(+)] to synthesize sn-glycerol 3-phosphate. Second, the mitochondrial outer membrane enzyme glycerol-3-phosphate acyltransferase esterifies an acyl-group to the sn-1 position of sn-glycerol 3-phosphate to form 1-acyl-sn-glycerol 3-phosphate (lysophosphatidic acid or LPA). The next three steps are localized to the endoplasmic reticulum membrane. The enzyme 1-acyl-sn-glycerol-3-phosphate acyltransferase converts LPA into phosphatidic acid (1,2-diacyl-sn-glycerol 3-phosphate) by esterifying an acyl-group to the sn-2 position of the glycerol backbone. Next, magnesium-dependent phosphatidate phosphatase catalyzes the conversion of phosphatidic acid into diacylglycerol. Last, the enzyme diacylglycerol O-acyltransferase synthesizes triacylglycerol from diacylglycerol and a fatty acyl-CoA.

Proteins:
Glycerol-3-phosphate acyltransferase 1, mitochondrial (GPAM, Q9HCL2); Glycerol-3-phosphate dehydrogenase [NAD(+)], cytoplasmic (GPD1, P21695); 1-acyl-sn-glycerol-3-phosphate acyltransferase alpha (AGPAT1, Q99943); Diacylglycerol O-acyltransferase 1 (DGAT1, O75907); Phosphatidate phosphatase LPIN1 (LPIN1, Q14693)

Metabolites:
Adrenoyl-CoA; Coenzyme A; DG(22:4(7Z,10Z,13Z,16Z)/18:0/0:0); Dihydroxyacetone phosphate; Glycerol 3-phosphate; Hydrogen Ion; LPA(22:4(7Z,10Z,13Z,16Z)/0:0); NAD; NADH; PA(22:4(7Z,10Z,13Z,16Z)/18:0); Phosphate; Stearoyl-CoA; TG(22:4(7Z,10Z,13Z,16Z)/18:0/22:4(7Z,10Z,13Z,16Z)); Water

Reactions:
1. NADH + Dihydroxyacetone phosphate + Hydrogen Ion => NAD + Glycerol 3-phosphate; enzyme: Glycerol-3-phosphate dehydrogenase [NAD(+)], cytoplasmic (GPD1)
2. Glycerol 3-phosphate + Adrenoyl-CoA => Coenzyme A + LPA(22:4(7Z,10Z,13Z,16Z)/0:0); enzyme: Glycerol-3-phosphate acyltransferase 1, mitochondrial (GPAM)
3. Stearoyl-CoA + LPA(22:4(7Z,10Z,13Z,16Z)/0:0) => Coenzyme A + PA(22:4(7Z,10Z,13Z,16Z)/18:0); enzyme: 1-acyl-sn-glycerol-3-phosphate acyltransferase alpha (AGPAT1)
4. Water + PA(22:4(7Z,10Z,13Z,16Z)/18:0) => DG(22:4(7Z,10Z,13Z,16Z)/18:0/0:0) + Phosphate; enzyme: Phosphatidate phosphatase LPIN1 (LPIN1)
5. DG(22:4(7Z,10Z,13Z,16Z)/18:0/0:0) + Adrenoyl-CoA => Coenzyme A + TG(22:4(7Z,10Z,13Z,16Z)/18:0/22:4(7Z,10Z,13Z,16Z)); enzyme: Diacylglycerol O-acyltransferase 1 (DGAT1)

Linked pathways:
Glycolysis via Dihydroxyacetone phosphate

References:
PMID 18238778, PMID 21873652, PMID 16214399, PMID 8944226, PMID 24549054, PMID 7772607, PMID 14702039, PMID 17974005

Pathway: De Novo Triacylglycerol Biosynthesis TG(22:4(7Z,10Z,13Z,16Z)/18:0/22:4(7Z,10Z,13Z,16Z)) (SMP0025243, PW026118)